A KEGG organism pathway
Organism: Pseudomonas cannabina pv. alisalensis (Prokaryotes > Bacteria > other Gammaproteobacteria > Pseudomonas)
Genes are placed on KEGG's reference pathway by orthology. The organism may not use every step.

Reaction sequence 1:
1) Acetyl-[acyl-carrier protein] + Malonyl-[acyl-carrier protein] => Acetoacetyl-[acp]. Acetyl-[acyl-carrier protein] + Malonyl-[acyl-carrier protein] <=> Acetoacetyl-[acp] + CO2 + Acyl-carrier protein (R04355, EC 2.3.1.179, 2.3.1.41). Catalysed by 3-oxoacyl-[acyl-carrier-protein] synthase I: fabB (JGS08_16780); 3-oxoacyl-[acyl-carrier-protein] synthase II: fabF (JGS08_09005).
2) Acetoacetyl-[acp] => (3R)-3-Hydroxybutanoyl-[acyl-carrier protein]. (3R)-3-Hydroxybutanoyl-[acyl-carrier protein] + NADP+ <=> Acetoacetyl-[acp] + NADPH + H+ (R04533, EC 1.1.1.100). Catalysed by 3-oxoacyl-[acyl-carrier protein] reductase: fabG (JGS08_08995), JGS08_17420, JGS08_21370, JGS08_22695.
3) (3R)-3-Hydroxybutanoyl-[acyl-carrier protein] => But-2-enoyl-[acyl-carrier protein]. (3R)-3-Hydroxybutanoyl-[acyl-carrier protein] <=> But-2-enoyl-[acyl-carrier protein] + H2O (R04428, EC 4.2.1.59). Catalysed by 3-hydroxyacyl-[acyl-carrier protein] dehydratase / trans-2-decenoyl-[acyl-carrier protein] isomerase: fabA (JGS08_16775); 3-hydroxyacyl-[acyl-carrier-protein] dehydratase: fabZ (JGS08_07680).
4) But-2-enoyl-[acyl-carrier protein] => Butyryl-[acp]. Butyryl-[acp] + NAD+ <=> But-2-enoyl-[acyl-carrier protein] + NADH + H+ (R04429, EC 1.3.1.9). Catalysed by enoyl-[acyl-carrier protein] reductase I: JGS08_09510. Alternatively: Butyryl-[acp] + NADP+ <=> But-2-enoyl-[acyl-carrier protein] + NADPH + H+ (R04430, EC 1.3.1.10). Catalysed by enoyl-[acyl-carrier protein] reductase I: JGS08_09510.
5) Butyryl-[acp] + Malonyl-[acyl-carrier protein] => 3-Oxohexanoyl-[acp]. Butyryl-[acp] + Malonyl-[acyl-carrier protein] <=> 3-Oxohexanoyl-[acp] + CO2 + Acyl-carrier protein (R04952, EC 2.3.1.179, 2.3.1.41). Catalysed by 3-oxoacyl-[acyl-carrier-protein] synthase I: fabB; 3-oxoacyl-[acyl-carrier-protein] synthase II: fabF.
6) 3-Oxohexanoyl-[acp] => (3R)-3-Hydroxyhexanoyl-[acyl-carrier protein]. (3R)-3-Hydroxyhexanoyl-[acyl-carrier protein] + NADP+ <=> 3-Oxohexanoyl-[acp] + NADPH + H+ (R04953, EC 1.1.1.100). Catalysed by 3-oxoacyl-[acyl-carrier protein] reductase: fabG, JGS08_17420, JGS08_21370, JGS08_22695.
7) (3R)-3-Hydroxyhexanoyl-[acyl-carrier protein] => trans-Hex-2-enoyl-[acp]. (3R)-3-Hydroxyhexanoyl-[acyl-carrier protein] <=> trans-Hex-2-enoyl-[acp] + H2O (R04954, EC 4.2.1.59). Catalysed by 3-hydroxyacyl-[acyl-carrier protein] dehydratase / trans-2-decenoyl-[acyl-carrier protein] isomerase: fabA; 3-hydroxyacyl-[acyl-carrier-protein] dehydratase: fabZ.
8) trans-Hex-2-enoyl-[acp] => Hexanoyl-[acp]. Hexanoyl-[acp] + NAD+ <=> trans-Hex-2-enoyl-[acp] + NADH + H+ (R04955, EC 1.3.1.9). Catalysed by enoyl-[acyl-carrier protein] reductase I: JGS08_09510. Alternatively: Hexanoyl-[acp] + NADP+ <=> trans-Hex-2-enoyl-[acp] + NADPH + H+ (R04956, EC 1.3.1.10). Catalysed by enoyl-[acyl-carrier protein] reductase I: JGS08_09510.
9) Hexanoyl-[acp] + Malonyl-[acyl-carrier protein] => 3-Oxooctanoyl-[acp]. Hexanoyl-[acp] + Malonyl-[acyl-carrier protein] <=> 3-Oxooctanoyl-[acp] + CO2 + Acyl-carrier protein (R04957, EC 2.3.1.179, 2.3.1.41). Catalysed by 3-oxoacyl-[acyl-carrier-protein] synthase I: fabB; 3-oxoacyl-[acyl-carrier-protein] synthase II: fabF.
10) 3-Oxooctanoyl-[acp] => (3R)-3-Hydroxyoctanoyl-[acyl-carrier protein]. (3R)-3-Hydroxyoctanoyl-[acyl-carrier protein] + NADP+ <=> 3-Oxooctanoyl-[acp] + NADPH + H+ (R04536, EC 1.1.1.100). Catalysed by 3-oxoacyl-[acyl-carrier protein] reductase: fabG, JGS08_17420, JGS08_21370, JGS08_22695.
11) (3R)-3-Hydroxyoctanoyl-[acyl-carrier protein] => trans-Oct-2-enoyl-[acp]. (3R)-3-Hydroxyoctanoyl-[acyl-carrier protein] <=> trans-Oct-2-enoyl-[acp] + H2O (R04537, EC 4.2.1.59). Catalysed by 3-hydroxyacyl-[acyl-carrier protein] dehydratase / trans-2-decenoyl-[acyl-carrier protein] isomerase: fabA; 3-hydroxyacyl-[acyl-carrier-protein] dehydratase: fabZ.
12) trans-Oct-2-enoyl-[acp] => Octanoyl-[acp]. Octanoyl-[acp] + NAD+ <=> trans-Oct-2-enoyl-[acp] + NADH + H+ (R04958, EC 1.3.1.9). Catalysed by enoyl-[acyl-carrier protein] reductase I: JGS08_09510. Alternatively: Octanoyl-[acp] + NADP+ <=> trans-Oct-2-enoyl-[acp] + NADPH + H+ (R04959, EC 1.3.1.10). Catalysed by enoyl-[acyl-carrier protein] reductase I: JGS08_09510.
13) Octanoyl-[acp] + Malonyl-[acyl-carrier protein] => 3-Oxodecanoyl-[acp]. Octanoyl-[acp] + Malonyl-[acyl-carrier protein] <=> 3-Oxodecanoyl-[acp] + CO2 + Acyl-carrier protein (R04960, EC 2.3.1.179, 2.3.1.41). Catalysed by 3-oxoacyl-[acyl-carrier-protein] synthase I: fabB; 3-oxoacyl-[acyl-carrier-protein] synthase II: fabF.
14) 3-Oxodecanoyl-[acp] => (3R)-3-Hydroxydecanoyl-[acyl-carrier protein]. (3R)-3-Hydroxydecanoyl-[acyl-carrier protein] + NADP+ <=> 3-Oxodecanoyl-[acp] + NADPH (R04534, EC 1.1.1.100). Catalysed by 3-oxoacyl-[acyl-carrier protein] reductase: fabG, JGS08_17420, JGS08_21370, JGS08_22695.
15) (3R)-3-Hydroxydecanoyl-[acyl-carrier protein] => trans-Dec-2-enoyl-[acp]. (3R)-3-Hydroxydecanoyl-[acyl-carrier protein] <=> trans-Dec-2-enoyl-[acp] + H2O (R04535, EC 4.2.1.59). Catalysed by 3-hydroxyacyl-[acyl-carrier protein] dehydratase / trans-2-decenoyl-[acyl-carrier protein] isomerase: fabA; 3-hydroxyacyl-[acyl-carrier-protein] dehydratase: fabZ.
16) trans-Dec-2-enoyl-[acp] => Decanoyl-[acp]. Decanoyl-[acp] + NAD+ <=> trans-Dec-2-enoyl-[acp] + NADH + H+ (R04961, EC 1.3.1.9). Catalysed by enoyl-[acyl-carrier protein] reductase I: JGS08_09510. Alternatively: Decanoyl-[acp] + NADP+ <=> trans-Dec-2-enoyl-[acp] + NADPH + H+ (R04962, EC 1.3.1.10). Catalysed by enoyl-[acyl-carrier protein] reductase I: JGS08_09510.
17) Decanoyl-[acp] + Malonyl-[acyl-carrier protein] => 3-Oxododecanoyl-[acp]. Decanoyl-[acp] + Malonyl-[acyl-carrier protein] <=> 3-Oxododecanoyl-[acp] + CO2 + Acyl-carrier protein (R04963, EC 2.3.1.179, 2.3.1.41). Catalysed by 3-oxoacyl-[acyl-carrier-protein] synthase I: fabB; 3-oxoacyl-[acyl-carrier-protein] synthase II: fabF.
18) 3-Oxododecanoyl-[acp] => (3R)-3-Hydroxydodecanoyl-[acyl-carrier protein]. (3R)-3-Hydroxydodecanoyl-[acyl-carrier protein] + NADP+ <=> 3-Oxododecanoyl-[acp] + NADPH + H+ (R04964, EC 1.1.1.100). Catalysed by 3-oxoacyl-[acyl-carrier protein] reductase: fabG, JGS08_17420, JGS08_21370, JGS08_22695.
19) (3R)-3-Hydroxydodecanoyl-[acyl-carrier protein] => trans-Dodec-2-enoyl-[acp]. (3R)-3-Hydroxydodecanoyl-[acyl-carrier protein] <=> trans-Dodec-2-enoyl-[acp] + H2O (R04965, EC 4.2.1.59). Catalysed by 3-hydroxyacyl-[acyl-carrier protein] dehydratase / trans-2-decenoyl-[acyl-carrier protein] isomerase: fabA; 3-hydroxyacyl-[acyl-carrier-protein] dehydratase: fabZ.
20) trans-Dodec-2-enoyl-[acp] => Dodecanoyl-[acyl-carrier protein]. Dodecanoyl-[acyl-carrier protein] + NAD+ <=> trans-Dodec-2-enoyl-[acp] + NADH + H+ (R04724, EC 1.3.1.9). Catalysed by enoyl-[acyl-carrier protein] reductase I: JGS08_09510. Alternatively: Dodecanoyl-[acyl-carrier protein] + NADP+ <=> trans-Dodec-2-enoyl-[acp] + NADPH + H+ (R04725, EC 1.3.1.10). Catalysed by enoyl-[acyl-carrier protein] reductase I: JGS08_09510.
21) Dodecanoyl-[acyl-carrier protein] + Malonyl-[acyl-carrier protein] => 3-Oxotetradecanoyl-[acp]. Dodecanoyl-[acyl-carrier protein] + Malonyl-[acyl-carrier protein] <=> 3-Oxotetradecanoyl-[acp] + CO2 + Acyl-carrier protein (R04726, EC 2.3.1.179, 2.3.1.41). Catalysed by 3-oxoacyl-[acyl-carrier-protein] synthase I: fabB; 3-oxoacyl-[acyl-carrier-protein] synthase II: fabF.
22) 3-Oxotetradecanoyl-[acp] => (3R)-3-Hydroxytetradecanoyl-[acyl-carrier protein]. (3R)-3-Hydroxytetradecanoyl-[acyl-carrier protein] + NADP+ <=> 3-Oxotetradecanoyl-[acp] + NADPH + H+ (R04566, EC 1.1.1.100). Catalysed by 3-oxoacyl-[acyl-carrier protein] reductase: fabG, JGS08_17420, JGS08_21370, JGS08_22695.
23) (3R)-3-Hydroxytetradecanoyl-[acyl-carrier protein] => trans-Tetradec-2-enoyl-[acp]. (3R)-3-Hydroxytetradecanoyl-[acyl-carrier protein] <=> trans-Tetradec-2-enoyl-[acp] + H2O (R04568, EC 4.2.1.59). Catalysed by 3-hydroxyacyl-[acyl-carrier protein] dehydratase / trans-2-decenoyl-[acyl-carrier protein] isomerase: fabA; 3-hydroxyacyl-[acyl-carrier-protein] dehydratase: fabZ.
24) trans-Tetradec-2-enoyl-[acp] => Tetradecanoyl-[acp]. Tetradecanoyl-[acp] + NAD+ <=> trans-Tetradec-2-enoyl-[acp] + NADH + H+ (R04966, EC 1.3.1.9). Catalysed by enoyl-[acyl-carrier protein] reductase I: JGS08_09510. Alternatively: Tetradecanoyl-[acp] + NADP+ <=> trans-Tetradec-2-enoyl-[acp] + NADPH + H+ (R04967, EC 1.3.1.10). Catalysed by enoyl-[acyl-carrier protein] reductase I: JGS08_09510.
25) Tetradecanoyl-[acp] + Malonyl-[acyl-carrier protein] => 3-Oxohexadecanoyl-[acp]. Tetradecanoyl-[acp] + Malonyl-[acyl-carrier protein] <=> 3-Oxohexadecanoyl-[acp] + CO2 + Acyl-carrier protein (R04968, EC 2.3.1.179, 2.3.1.41). Catalysed by 3-oxoacyl-[acyl-carrier-protein] synthase I: fabB; 3-oxoacyl-[acyl-carrier-protein] synthase II: fabF.
26) 3-Oxohexadecanoyl-[acp] => (3R)-3-Hydroxypalmitoyl-[acyl-carrier protein]. (3R)-3-Hydroxypalmitoyl-[acyl-carrier protein] + NADP+ <=> 3-Oxohexadecanoyl-[acp] + NADPH + H+ (R04543, EC 1.1.1.100). Catalysed by 3-oxoacyl-[acyl-carrier protein] reductase: fabG, JGS08_17420, JGS08_21370, JGS08_22695.
27) (3R)-3-Hydroxypalmitoyl-[acyl-carrier protein] => trans-Hexadec-2-enoyl-[acp]. (3R)-3-Hydroxypalmitoyl-[acyl-carrier protein] <=> trans-Hexadec-2-enoyl-[acp] + H2O (R04544, EC 4.2.1.59). Catalysed by 3-hydroxyacyl-[acyl-carrier protein] dehydratase / trans-2-decenoyl-[acyl-carrier protein] isomerase: fabA; 3-hydroxyacyl-[acyl-carrier-protein] dehydratase: fabZ.
28) trans-Hexadec-2-enoyl-[acp] => Hexadecanoyl-[acp]. Hexadecanoyl-[acp] + NAD+ <=> trans-Hexadec-2-enoyl-[acp] + NADH + H+ (R04969, EC 1.3.1.9). Catalysed by enoyl-[acyl-carrier protein] reductase I: JGS08_09510. Alternatively: Hexadecanoyl-[acp] + NADP+ <=> trans-Hexadec-2-enoyl-[acp] + NADPH + H+ (R04970, EC 1.3.1.10). Catalysed by enoyl-[acyl-carrier protein] reductase I: JGS08_09510.

Reaction sequence 2 (genes listed for only part of it):
1) Palmitoyl-CoA => trans-Hexadec-2-enoyl-CoA. Palmitoyl-CoA + FAD <=> trans-Hexadec-2-enoyl-CoA + FADH2 (R01279, EC 1.3.8.7, 1.3.99.-). Catalysed by acyl-CoA dehydrogenase: JGS08_13860; acyl-CoA dehydrogenase: JGS08_08865.
2) trans-Hexadec-2-enoyl-CoA <=> (S)-3-Hydroxyhexadecanoyl-CoA. (S)-3-Hydroxyhexadecanoyl-CoA <=> trans-Hexadec-2-enoyl-CoA + H2O (R04738, EC 4.2.1.17). Catalysed by enoyl-CoA hydratase: JGS08_11875; 3-hydroxyacyl-CoA dehydrogenase / enoyl-CoA hydratase / 3-hydroxybutyryl-CoA epimerase / enoyl-CoA isomerase: fadB (JGS08_10450).
3) (S)-3-Hydroxyhexadecanoyl-CoA <=> 3-Oxopalmitoyl-CoA. (S)-3-Hydroxyhexadecanoyl-CoA + NAD+ <=> 3-Oxopalmitoyl-CoA + NADH + H+ (R04737, EC 1.1.1.35). Catalysed by 3-hydroxyacyl-CoA dehydrogenase / enoyl-CoA hydratase / 3-hydroxybutyryl-CoA epimerase / enoyl-CoA isomerase: fadB.
4) 3-Oxopalmitoyl-CoA <=> Tetradecanoyl-CoA + Acetyl-CoA. Tetradecanoyl-CoA + Acetyl-CoA <=> CoA + 3-Oxopalmitoyl-CoA (R03991, EC 2.3.1.16). Catalysed by acetyl-CoA acyltransferase: fadA (JGS08_10455).
5) Tetradecanoyl-CoA => trans-Tetradec-2-enoyl-CoA. Tetradecanoyl-CoA + FAD <=> trans-Tetradec-2-enoyl-CoA + FADH2 (R03990, EC 1.3.8.7, 1.3.99.-). Catalysed by acyl-CoA dehydrogenase: JGS08_13860; acyl-CoA dehydrogenase: JGS08_08865.
6) trans-Tetradec-2-enoyl-CoA <=> (S)-3-Hydroxytetradecanoyl-CoA. (S)-3-Hydroxytetradecanoyl-CoA <=> trans-Tetradec-2-enoyl-CoA + H2O (R04740, EC 4.2.1.17). Catalysed by enoyl-CoA hydratase: JGS08_11875; 3-hydroxyacyl-CoA dehydrogenase / enoyl-CoA hydratase / 3-hydroxybutyryl-CoA epimerase / enoyl-CoA isomerase: fadB.
7) (S)-3-Hydroxytetradecanoyl-CoA <=> 3-Oxotetradecanoyl-CoA. (S)-3-Hydroxytetradecanoyl-CoA + NAD+ <=> 3-Oxotetradecanoyl-CoA + NADH (R04739, EC 1.1.1.35). Catalysed by 3-hydroxyacyl-CoA dehydrogenase / enoyl-CoA hydratase / 3-hydroxybutyryl-CoA epimerase / enoyl-CoA isomerase: fadB.
8) 3-Oxotetradecanoyl-CoA <=> Lauroyl-CoA + Acetyl-CoA. Lauroyl-CoA + Acetyl-CoA <=> CoA + 3-Oxotetradecanoyl-CoA (R03858, EC 2.3.1.16). Catalysed by acetyl-CoA acyltransferase: fadA.
9) Lauroyl-CoA => 2-trans-Dodecenoyl-CoA. Lauroyl-CoA + FAD <=> 2-trans-Dodecenoyl-CoA + FADH2 (R03857, EC 1.3.8.7, 1.3.99.-). Catalysed by acyl-CoA dehydrogenase: JGS08_13860; acyl-CoA dehydrogenase: JGS08_08865.
10) 2-trans-Dodecenoyl-CoA <=> (S)-3-Hydroxydodecanoyl-CoA. (S)-3-Hydroxydodecanoyl-CoA <=> 2-trans-Dodecenoyl-CoA + H2O (R04170, EC 4.2.1.17). Catalysed by enoyl-CoA hydratase: JGS08_11875; 3-hydroxyacyl-CoA dehydrogenase / enoyl-CoA hydratase / 3-hydroxybutyryl-CoA epimerase / enoyl-CoA isomerase: fadB.
11) (S)-3-Hydroxydodecanoyl-CoA <=> 3-Oxododecanoyl-CoA. (S)-3-Hydroxydodecanoyl-CoA + NAD+ <=> 3-Oxododecanoyl-CoA + NADH + H+ (R04741, EC 1.1.1.35). Catalysed by 3-hydroxyacyl-CoA dehydrogenase / enoyl-CoA hydratase / 3-hydroxybutyryl-CoA epimerase / enoyl-CoA isomerase: fadB.
12) 3-Oxododecanoyl-CoA <=> Decanoyl-CoA + Acetyl-CoA. Decanoyl-CoA + Acetyl-CoA <=> CoA + 3-Oxododecanoyl-CoA (R04742, EC 2.3.1.16). Catalysed by acetyl-CoA acyltransferase: fadA.
13) Decanoyl-CoA => trans-Dec-2-enoyl-CoA. Decanoyl-CoA + FAD <=> trans-Dec-2-enoyl-CoA + FADH2 (R04754, EC 1.3.8.7, 1.3.99.-). Catalysed by acyl-CoA dehydrogenase: JGS08_13860; acyl-CoA dehydrogenase: JGS08_08865.
14) trans-Dec-2-enoyl-CoA <=> (S)-Hydroxydecanoyl-CoA. (S)-Hydroxydecanoyl-CoA <=> trans-Dec-2-enoyl-CoA + H2O (R04744, EC 4.2.1.17). Catalysed by enoyl-CoA hydratase: JGS08_11875; 3-hydroxyacyl-CoA dehydrogenase / enoyl-CoA hydratase / 3-hydroxybutyryl-CoA epimerase / enoyl-CoA isomerase: fadB.
15) (S)-Hydroxydecanoyl-CoA <=> 3-Oxodecanoyl-CoA. Reaction R04743. No gene is listed for this step.
16) 3-Oxodecanoyl-CoA <=> Octanoyl-CoA + Acetyl-CoA. Octanoyl-CoA + Acetyl-CoA <=> CoA + 3-Oxodecanoyl-CoA (R03778, EC 2.3.1.16). Catalysed by acetyl-CoA acyltransferase: fadA.
17) Octanoyl-CoA => trans-Oct-2-enoyl-CoA. Octanoyl-CoA + FAD <=> trans-Oct-2-enoyl-CoA + FADH2 (R03777, EC 1.3.8.7, 1.3.99.-). Catalysed by acyl-CoA dehydrogenase: JGS08_13860; acyl-CoA dehydrogenase: JGS08_08865.
18) trans-Oct-2-enoyl-CoA <=> (S)-3-Hydroxyoctanoyl-CoA. (S)-3-Hydroxyoctanoyl-CoA <=> trans-Oct-2-enoyl-CoA + H2O (R04746, EC 4.2.1.17). Catalysed by enoyl-CoA hydratase: JGS08_11875; 3-hydroxyacyl-CoA dehydrogenase / enoyl-CoA hydratase / 3-hydroxybutyryl-CoA epimerase / enoyl-CoA isomerase: fadB.
19) (S)-3-Hydroxyoctanoyl-CoA <=> 3-Oxooctanoyl-CoA. (S)-3-Hydroxyoctanoyl-CoA + NAD+ <=> 3-Oxooctanoyl-CoA + NADH + H+ (R04745, EC 1.1.1.35). Catalysed by 3-hydroxyacyl-CoA dehydrogenase / enoyl-CoA hydratase / 3-hydroxybutyryl-CoA epimerase / enoyl-CoA isomerase: fadB.
20) 3-Oxooctanoyl-CoA <=> Hexanoyl-CoA + Acetyl-CoA. Hexanoyl-CoA + Acetyl-CoA <=> CoA + 3-Oxooctanoyl-CoA (R04747, EC 2.3.1.16). Catalysed by acetyl-CoA acyltransferase: fadA.
21) Hexanoyl-CoA => trans-Hex-2-enoyl-CoA. Hexanoyl-CoA + FAD <=> trans-Hex-2-enoyl-CoA + FADH2 (R04751, EC 1.3.8.7, 1.3.99.-). Catalysed by acyl-CoA dehydrogenase: JGS08_13860; acyl-CoA dehydrogenase: JGS08_08865.
22) trans-Hex-2-enoyl-CoA <=> (S)-Hydroxyhexanoyl-CoA. (S)-Hydroxyhexanoyl-CoA <=> trans-Hex-2-enoyl-CoA + H2O (R04749, EC 4.2.1.17). Catalysed by enoyl-CoA hydratase: JGS08_11875; 3-hydroxyacyl-CoA dehydrogenase / enoyl-CoA hydratase / 3-hydroxybutyryl-CoA epimerase / enoyl-CoA isomerase: fadB.
23) (S)-Hydroxyhexanoyl-CoA <=> 3-Oxohexanoyl-CoA. (S)-Hydroxyhexanoyl-CoA + NAD+ <=> 3-Oxohexanoyl-CoA + NADH + H+ (R04748, EC 1.1.1.35). Catalysed by 3-hydroxyacyl-CoA dehydrogenase / enoyl-CoA hydratase / 3-hydroxybutyryl-CoA epimerase / enoyl-CoA isomerase: fadB.
24) 3-Oxohexanoyl-CoA <=> Butanoyl-CoA + Acetyl-CoA. Acetyl-CoA + Butanoyl-CoA <=> CoA + 3-Oxohexanoyl-CoA (R01177, EC 2.3.1.16, 2.3.1.9). Catalysed by acetyl-CoA C-acetyltransferase: JGS08_04380, JGS08_11870, JGS08_22690; acetyl-CoA acyltransferase: fadA.
25) Butanoyl-CoA <=> Crotonoyl-CoA. Butanoyl-CoA + FAD <=> FADH2 + Crotonoyl-CoA (R01175, EC 1.3.8.7, 1.3.99.-). Catalysed by acyl-CoA dehydrogenase: JGS08_13860; acyl-CoA dehydrogenase: JGS08_08865.
26) Crotonoyl-CoA <=> (S)-3-Hydroxybutanoyl-CoA. (S)-3-Hydroxybutanoyl-CoA <=> Crotonoyl-CoA + H2O (R03026, EC 4.2.1.17). Catalysed by enoyl-CoA hydratase: JGS08_11875; 3-hydroxyacyl-CoA dehydrogenase / enoyl-CoA hydratase / 3-hydroxybutyryl-CoA epimerase / enoyl-CoA isomerase: fadB.
27) (S)-3-Hydroxybutanoyl-CoA <=> Acetoacetyl-CoA. (S)-3-Hydroxybutanoyl-CoA + NAD+ <=> Acetoacetyl-CoA + NADH + H+ (R01975, EC 1.1.1.35). Catalysed by 3-hydroxyacyl-CoA dehydrogenase / enoyl-CoA hydratase / 3-hydroxybutyryl-CoA epimerase / enoyl-CoA isomerase: fadB.
28) Acetoacetyl-CoA <=> Acetyl-CoA. 2 Acetyl-CoA <=> CoA + Acetoacetyl-CoA (R00238, EC 2.3.1.16, 2.3.1.9). Catalysed by acetyl-CoA C-acetyltransferase: JGS08_04380, JGS08_11870, JGS08_22690; acetyl-CoA acyltransferase: fadA.

Reaction sequence 3 (genes listed for only part of it):
1) Acetyl-CoA => Malonyl-CoA. ATP + Acetyl-CoA + HCO3- <=> ADP + Orthophosphate + Malonyl-CoA (R00742, EC 6.4.1.2). Catalysed by acetyl-CoA carboxylase, biotin carboxylase subunit: accC (JGS08_23215); acetyl-CoA carboxylase carboxyl transferase subunit alpha: accA (JGS08_07705); acetyl-CoA carboxylase carboxyl transferase subunit beta: JGS08_09085; acetyl-CoA carboxylase biotin carboxyl carrier protein: JGS08_23210; acetyl-CoA/propionyl-CoA/long-chain acyl-CoA carboxylase, biotin carboxylase, biotin carboxyl carrier protein: JGS08_23980.
2) Malonyl-CoA => Malonyl-[acyl-carrier protein]. Malonyl-CoA + Acyl-carrier protein <=> CoA + Malonyl-[acyl-carrier protein] (R01626, EC 2.3.1.39). Catalysed by [acyl-carrier-protein] S-malonyltransferase: fabD (JGS08_08990).
3) From the substrate of step 1: Acetyl-CoA => Acetyl-[acyl-carrier protein]. Reaction R01624. No gene is listed for this step.
4) Acetyl-[acyl-carrier protein] + Malonyl-[acyl-carrier protein] => Acetoacetyl-[acp]. Reaction R04355 (fabB, fabF), as in step 1 of reaction sequence 1.
* Alternative to steps 3-4: Acetyl-CoA + Malonyl-[acyl-carrier protein] => Acetoacetyl-[acp]. Acetyl-CoA + Malonyl-[acyl-carrier protein] <=> Acetoacetyl-[acp] + CoA + CO2 (R10707, EC 2.3.1.180). Catalysed by 3-oxoacyl-[acyl-carrier-protein] synthase III: JGS08_18035.

Further reactions:
* Hexadecanoic acid => Palmitoyl-CoA. ATP + Hexadecanoic acid + CoA <=> AMP + Palmitoyl-CoA + Diphosphate (R01280, EC 6.2.1.3). Catalysed by long-chain-fatty-acid---CoA ligase: JGS08_19775, JGS08_19780.
* Hexadecanoyl-[acp] => 3-Oxostearoyl-[acp]. Hexadecanoyl-[acp] + Malonyl-[acyl-carrier protein] <=> 3-Oxostearoyl-[acp] + Acyl-carrier protein + CO2 (R07762, EC 2.3.1.179, 2.3.1.41). Catalysed by 3-oxoacyl-[acyl-carrier-protein] synthase I: fabB; 3-oxoacyl-[acyl-carrier-protein] synthase II: fabF.
* 3-Oxostearoyl-[acp] => (3R)-3-Hydroxyoctadecanoyl-[acyl-carrier protein]. 3-Oxostearoyl-[acp] + NADPH + H+ <=> (3R)-3-Hydroxyoctadecanoyl-[acyl-carrier protein] + NADP+ (R07763, EC 1.1.1.100). Catalysed by 3-oxoacyl-[acyl-carrier protein] reductase: fabG, JGS08_17420, JGS08_21370, JGS08_22695.
* (3R)-3-Hydroxyoctadecanoyl-[acyl-carrier protein] => (2E)-Octadecenoyl-[acp]. (3R)-3-Hydroxyoctadecanoyl-[acyl-carrier protein] <=> (2E)-Octadecenoyl-[acp] + H2O (R07764, EC 2.3.1.-, 4.2.1.-). Catalysed by 3-hydroxyacyl-[acyl-carrier-protein] dehydratase: fabZ.
* (2E)-Octadecenoyl-[acp] => Octadecanoyl-[acyl-carrier protein]. (2E)-Octadecenoyl-[acp] + NADH + H+ <=> Octadecanoyl-[acyl-carrier protein] + NAD+ (R07765, EC 1.3.1.9). Catalysed by enoyl-[acyl-carrier protein] reductase I: JGS08_09510.
* Links Stearoyl-CoA and Oleoyl-CoA. Stearoyl-CoA + 2 Ferrocytochrome b5 + Oxygen + 2 H+ <=> Oleoyl-CoA + 2 Ferricytochrome b5 + 2 H2O (R02222, EC 1.14.19.1). Catalysed by stearoyl-CoA desaturase (Delta-9 desaturase): JGS08_00550.

This pathway is Fatty acid metabolism - Pseudomonas cannabina pv. alisalensis.
KEGG pathway pcab01212
Class: Pathway map

Modules complete in this genome:
* beta-Oxidation, acyl-CoA synthesis (M00086)
* Fatty acid biosynthesis, initiation (M00082)
* Fatty acid biosynthesis, elongation (M00083)
* beta-Oxidation (M00087)
